Bacillus cereus AH187 (F4810/72) (Tharos-ux/miscoto_tp): Cholesterol metabolism
Organism: Bacillus cereus AH187
3 reactions and 3 genes.

reaction | equation | compartment | EC | gene rule | PMID
dimethylallyltranstransferase | Dimethylallyl diphosphate + Isopentenyl diphosphate -> Diphosphate + Geranyl diphosphate | cytosol | 2.5.1.1 | 6666666.58844.peg.4468 | -
geranyltranstransferase | Isopentenyl diphosphate + Geranyl diphosphate -> Diphosphate + Farnesyl diphosphate | cytosol | 2.5.1.10 | 6666666.58844.peg.4468 | -
farnesyltranstransferase | Isopentenyl diphosphate + Farnesyl diphosphate -> Diphosphate + 2-trans,6-trans,10-trans-geranylgeranyl diphosphate(3-) | cytosol | 2.5.1.29 | 6666666.58844.peg.1865 or 6666666.58844.peg.1867 | -

Genes: 6666666.58844.peg.4468, 6666666.58844.peg.1865, 6666666.58844.peg.1867